One subsystem of Blautia hydrogenotrophica DSM 10507 (danielriosgarza/hungerGamesModel), a genome-scale metabolic model of Blautia hydrogenotrophica DSM 10507: 20 reactions and 9 genes.

- cellobiose + Water -> 2 D-glucose in the cytoplasm. 1,4-beta-D-Glucan glucohydrolase (EC 3.2.1.21, 3.2.1.74), no gene assigned.
- Maltose + hydrogenphosphate <-> beta D-Glucose 1-phosphate + D-glucose in the cytoplasm. Maltose phosphorylase, encoded by 476272.21.peg.187.
- hydrogenphosphate + Trehalose <-> beta D-Glucose 1-phosphate + D-glucose in the cytoplasm. alpha,alpha-Trehalose:orthophosphate beta-D-glucosyltransferase, encoded by 476272.21.peg.187.
- Dextrin + 5 Water -> 6 D-glucose in the cytoplasm. Maltodextrin glucosidase (dextrin), encoded by 476272.21.peg.1671.
- Water + Sucrose 6-phosphate -> D-Fructose + D-Glucose 6-phosphate in the cytoplasm. beta-fructofuranosidase (EC 3.2.1.26), encoded by 476272.21.peg.1630.
- Water + Isomaltose, Brachiose -> 2 D-glucose in the cytoplasm. Isomaltose 6-alpha-D-glucanohydrolase, encoded by 476272.21.peg.1671.
- Water + alpha,alpha-Trehalose 6-phosphate -> D-Glucose 6-phosphate + D-glucose in the cytoplasm. trehalose-6-phosphate hydrolase (EC 3.2.1.122, 3.2.1.93), encoded by 476272.21.peg.2640.
- Maltose + maltotriose -> D-glucose + Maltotetraose in the cytoplasm. Amylomaltase (maltotriose) (EC 2.4.1.25), encoded by 476272.21.peg.1668.
- Maltose + Maltotetraose -> D-glucose + maltopentaose in the cytoplasm. Amylomaltase (maltotetraose) (EC 2.4.1.25), encoded by 476272.21.peg.1668.
- Maltose + maltopentaose -> D-glucose + Maltohexaose in the cytoplasm. Amylomaltase (maltopentaose) (EC 2.4.1.25), encoded by 476272.21.peg.1668.
- Maltose + Maltohexaose -> D-glucose + maltoheptaose in the cytoplasm. Amylomaltase (maltohexaose) (EC 2.4.1.25), encoded by 476272.21.peg.1668.
- Water + maltoheptaose -> D-glucose + Maltohexaose in the cytoplasm. Maltodextrin glucosidase (maltoheptaose) (EC 3.2.1.20), encoded by 476272.21.peg.1671.
- Water + Maltohexaose -> D-glucose + maltopentaose in the cytoplasm. Maltodextrin glucosidase (maltohexaose) (EC 3.2.1.20), encoded by 476272.21.peg.1671.
- Water + maltopentaose -> D-glucose + Maltotetraose in the cytoplasm. Maltodextrin glucosidase (maltopentaose) (EC 3.2.1.20, 3.2.1.74), encoded by 476272.21.peg.1671.
- Water + Maltotetraose -> D-glucose + maltotriose in the cytoplasm. Maltodextrin glucosidase (maltotetraose), encoded by 476272.21.peg.1671.
- Water + maltotriose -> D-glucose + Maltose in the cytoplasm. Maltodextrin Glucosidase (Maltotriose) (EC 3.2.1.20), encoded by 476272.21.peg.1671.
- Water + Maltose -> 2 D-glucose in the cytoplasm. Alpha-Glucosidase (EC 3.2.1.20), encoded by 476272.21.peg.1671.
- Acetyl-CoA + Maltose <-> Acetyl-maltose + Coenzyme A in the cytoplasm. maltose O-acetyltransferase (EC 2.3.1.79), encoded by 476272.21.peg.1504.
- Glycogen + proton + hydrogenphosphate <-> D-Glucose 1-phosphate + glycogen(n-1) in the cytoplasm. Glycogen phosphorylase, encoded by 476272.21.peg.1667 or 476272.21.peg.367.
- ADP alpha-D-glucoside(2-) + glycogen(n-1) <-> ADP + Glycogen in the cytoplasm. Glycogen synthase ADPGlc, encoded by 476272.21.peg.2075.

Subsystem: Starch and sucrose metabolism